907262.3 (emmamglass/bacterialvaginosis_interactions): Carbon fixation in photosynthetic organisms
Organism: Gardnerella vaginalis 41V
3 reactions and 4 genes.
The model file names no subsystems; reactions are grouped by the subsystem or pathway that their identifiers have in BiGG, VMH, KEGG or MetaCyc, so a group may be only a fragment of its pathway.
The model names genes by KEGG entries, such as gva:HMPREF0424_0902. These are probably homologs, not this organism's own genes.

1. Transketolase, Putative, EC 2.2.1.1
   D-fructose-6-phosphate + Glyceraldehyde3-phosphate <-> D-Xylulose5-phosphate + D-Erythrose4-phosphate  (cytosol)
   Genes: gva:HMPREF0424_0902 or apv:Apar_0129

2. Sedoheptulose 1,7-Bisphosphate D-Glyceraldehyde-3-Phosphate-Lyase, EC 4.1.2.-, 4.1.2.13
   Glycerone-phosphate + D-Erythrose4-phosphate <-> Sedoheptulose 1,7-bisphosphate  (cytosol)
   Genes: gvg:HMPREF0421_20056

3. D-fructose-6-phosphate D-erythrose-4-phosphate-lyase (adding phosphate, acetyl-phosphate-forming), EC 4.1.2.22
   6-O-phosphonato-beta-D-fructofuranose + Phosphate -> H2O + Acetylphosphate + D-Erythrose4-phosphate  (cytosol)
   Genes: gvg:HMPREF0421_20576